One subsystem of iPN730_A (itsamit/Lachancea-kluyveri), a genome-scale metabolic model of an organism or community that the file does not name: 4 reactions and 5 genes.
The model file names no subsystems; reactions are grouped by the subsystem or pathway that their identifiers have in BiGG, VMH, KEGG or MetaCyc, so a group may be only a fragment of its pathway.

1. S Formylglutathione hydralase, EC 3.1.2.12
   S_Formylglutathione + H2O ⇌ GSH + Formate + H plus  (cytosol)
   Genes: G_PCCGCIGL_02959 [PCCGCIGL_02959]

2. phosphofructokinase, EC 2.7.1.11
   ATP + D fructose 6 phosphate → D fructose 1 6 bisphosphate + ADP + H plus  (cytosol)
   Genes: G_PCCGCIGL_00133 [PCCGCIGL_00133] or G_PCCGCIGL_06872 [PCCGCIGL_06872]

3. fructose bisphosphatase, EC 3.1.3.11
   D fructose 1 6 bisphosphate + H2O → Phosphate + D fructose 6 phosphate  (cytosol)
   Genes: G_PCCGCIGL_06930 [PCCGCIGL_06930]

4. fructose bisphosphate aldolase, EC 4.1.2.13
   D fructose 1 6 bisphosphate ⇌ Glyceraldehyde3_phosphate + Glycerone_phosphate  (cytosol)
   Genes: G_PCCGCIGL_03359 [PCCGCIGL_03359]

Genes: G_PCCGCIGL_02959, G_PCCGCIGL_00133, G_PCCGCIGL_06872, G_PCCGCIGL_06930, G_PCCGCIGL_03359

Subsystem: Methane metabolism